AGORA2 Escherichia coli O104 H4 str 11 02281, a genome-scale metabolic model of Escherichia coli O104 H4 str 11 02281: subsystems with one or two reactions

Toluene degradation
1. (3S)-3-Hydroxyacyl-CoA:NAD+ oxidoreductase (3HACOAOR)
   (Hydroxymethylphenyl)succinyl-CoA + NAD+ ⇌ Benzoylsuccinyl-CoA + H+ + NADH  (cytosol)
   Genes: BAE61_RS27385 or BAE61_RS13120
2. 4-Carboxymethyl-4-methylbut-2-en-1,4-olide methylmutase (CMMBMM)
   4-Methylmuconolactone ⇌ 3-Methylmuconolactone  (cytosol)
   Genes: WP_001295318.1

Carbon fixation pathways in prokaryotes
1. 3-Hydroxypropionyl-CoA hydro-lyase (3HPCOAHL)
   3-hydroxypropanoyl-CoA(4-) ⇌ H2O + acryloyl-CoA(4-)  (cytosol)
   Genes: (BAE61_RS27385 or BAE61_RS13120) or (WP_001069467.1 or BAE61_RS23870)

Glycine, serine and threonine metabolism
1. 2-Aminobut-2-enoate aminohydrolase (spontaneous) (ABAH)
   2-Aminobut-2-enoate + H2O ⇌ 2-Oxobutanoate + Ammonium  (cytosol)
   Genes: BAE61_RS25055

Ether lipid metabolism
1. Acyl-CoA:1-O-alk-1-enyl-glycero-3-phosphocholine 2-O-acyltransferase (AGPCAT)
   Acyl coenzyme A + 1-Alkenylglycerophosphocholine ⇌ Choline plasmalogen + CoA + H+  (cytosol)
   Genes: WP_001213855.1

Atrazine degradation
1. biuret amidohydrolase (BUAMDH)
   Biuret + H2O ⇌ Allophanate + Ammonium  (cytosol)
   Genes: BAE61_RS06475 or WP_000114984.1
2. Biuret amidohydrolase (BURTADH)
   Biuret + H2O + H+ ⇌ CO2 + Ammonium + Urea  (cytosol)
   Genes: WP_000114984.1 or BAE61_RS06475

Transport, extracellular
1. Benzamide diffusion extracellular to periplasm (BZAMtex)
   Benzamide [extracellular space] ⇌ Benzamide [periplasm]

C5-branched dibasic acid metabolism
1. (3S)-citryl-CoA oxaloacetate-lyase (acetyl-CoA-forming) (CCOAOAAL)
   (3S)-Citryl-CoA ⇌ Acetyl-CoA + H+ + Oxaloacetate  (cytosol)
   Genes: WP_000478702.1 or BAE61_RS00685

Oxidative phosphorylation
1. Cytochrome c peroxidase (CCP), EC 1.11.1.5
   2 Ferrocytochrome C + Hydrogen peroxide + 2 H+ → 2 Ferricytochrome c + 2 H2O  (cytosol)
   Genes: WP_000784821.1
2. Inorganic Diphosphatase (PPA), EC 3.6.1.1
   H2O + Diphosphate → H+ + 2 phosphate  (cytosol)
   Genes: WP_000055072.1 or BAE61_RS15455

Biosynthesis of siderophore group nonribosomal peptides
1. isochorismatase (ICHORT), EC 3.3.2.1
   H2O + Isochorismate → 2,3-Dihydro-2,3-dihydroxybenzoate + Pyruvate  (cytosol)
   Genes: BAE61_RS19630 or WP_001007142.1
2. 2,3-dihydro-2,3-dihydroxybenzoate dehydrogenase (DHBD), EC 1.3.1.28
   2,3-Dihydro-2,3-dihydroxybenzoate + NAD+ ⇌ 2,3-Dihydroxybenzoate + H+ + NADH  (cytosol)
   Genes: BAE61_RS19635

Polyketide sugar unit biosynthesis
1. CDP-4-dehydro-3,6-dideoxy-D-glucose:NAD+ 3-oxydoreductase (DHDDOGOR)
   CDP-4-dehydro-3-6-dideoxy-D-glucose + H2O + NAD+ ⇌ CDP-4-dehydro-6-deoxy-D-glucose + H+ + NADH  (cytosol)
   Genes: WP_000667068.1
2. CDP-4-dehydro-3,6-dideoxy-D-glucose:NADP+ 3-oxydoreductase (DHDGOR)
   CDP-4-dehydro-3-6-dideoxy-D-glucose + H2O + NADP+ ⇌ CDP-4-dehydro-6-deoxy-D-glucose + H+ + NADPH  (cytosol)
   Genes: WP_000667068.1

Nicotine degradation
1. 2,3-Dimethylmalate pyruvate-lyase (DMMPL)
   2,3-Dimethylmalate ⇌ Propionate + Pyruvate  (cytosol)
   Genes: WP_000639996.1
2. Methylitaconate delta2-delta3-isomerase (MACNTDI)
   Methylitaconate ⇌ 2,3-Dimethylmaleate  (cytosol)
   Genes: WP_000151588.1

Primary amine metabolism
1. NADH:trimethylamine-N-oxide oxidoreductase, irreversible (FTMAORi)
   FAD + H2O + trimethylamine → FADH2 + H+ + Trimethylamine N-oxide  (cytosol)
   Genes: BAE61_RS24825 or BAE61_RS22050
2. NADH:trimethylamine-N-oxide oxidorductase, irreversible (NTMAORi)
   2 H+ + NADH + Trimethylamine N-oxide → H2O + NAD+ + trimethylamine  (cytosol)
   Genes: BAE61_RS22050 or BAE61_RS24825

Diterpenoid biosynthesis
1. (Gibberellin-9),2-oxoglutarate:oxygen oxidoreductase (3beta-hydroxylating) (G92OGLUOR)
   2-Oxoglutarate + Gibberellin A9 + O2 ⇌ CO2 + Gibberellin A4 + Succinate  (cytosol)
   Genes: WP_000004044.1
2. (Gibberellin-20),2-oxoglutarate:oxygen oxidoreductase (3beta-hydroxylating) (GOGOR)
   2-Oxoglutarate + Gibberellin 20 + O2 → CO2 + Gibberellin 1 + Succinate  (cytosol)
   Genes: WP_000004044.1

Heparan sulfate degradation
1. B-galactosidase (Lactulose) (GALASE_LACTL)
   H2O + Lactulose → D-Fructose + D-Galactose  (cytosol)
   Genes: 1240772.3.1111_12.peg or 1240772.3.3708_12.peg

tRNA Charging
1. glutamyl-tRNA reductase (GLUTRR), EC 1.2.1.70
   L-Glutamyl-tRNA(Glu) + H+ + NADPH → L-Glutamate 1-semialdehyde + NADP+ + tRNA (Glu)  (cytosol)
   Genes: WP_000173200.1 or BAE61_RS01175
2. Glutamyl-tRNA synthetase (GLUTRS), EC 6.1.1.17
   ATP + L-glutamate + tRNA (Glu) → AMP + L-Glutamyl-tRNA(Glu) + Diphosphate  (cytosol)
   Genes: BAE61_RS01475

Glycosphingolipid metabolism
1. Beta-Galactosidase (HMR_0819), EC 3.2.1.23
   gibberellin A1(1-) + H2O → GA2 + D-Galactose  (cytosol)
   Genes: BAE61_RS18465

Arachidonic acid metabolism
1. Glutathione Peroxidase (HMR_0960), EC 1.11.1.9
   5(S)-HPETE(1-) + 2 Reduced glutathione → 5(S)-HETE + Oxidized glutathione + H2O  (cytosol)
   Genes: BAE61_RS12410 or WP_001154183.1

Bile acid synthesis
1. Propanoyl Coenzyme A C-Acyltransferase cytosolic (HMR_1710c)
   3a,7a-Dihydroxy-5b-24-oxocholestanoyl-CoA + CoA → chenodeoxycholoyl coenzyme a + Propanoyl-CoA  (cytosol)
   Genes: BAE61_RS18455 or WP_001386606.1
2. Alcohol Dehydrogenase Bile Acid Biosynthesis (r0739)
   NAD+ + 5beta-cholestane-3alpha,7alpha,26-triol ⇌ H+ + NADH + 3alpha,7alpha-dihydroxy-5beta-cholestan-26-al  (cytosol)
   Genes: BAE61_RS18375 or BAE61_RS10960 or BAE61_RS09545 or BAE61_RS08185 or BAE61_RS15670 or WP_000061766.1 or WP_001386983.1 or BAE61_RS28775 or BAE61_RS13305 or WP_000737352.1

Taurine and hypotaurine metabolism
1. 3-Sulfoalanine Carboxy-Lyase (LCYSTCBOXL), EC 4.1.1.15, 4.1.1.29
   L-cysteate(1-) + H+ → CO2 + Taurine  (cytosol)
   Genes: WP_000978647.1 or WP_001295380.1
2. L-arginine:taurine amidinotransferase (TAUAT)
   L-arginine + Taurine ⇌ Ornithine + Taurocyamine  (cytosol)
   Genes: BAE61_RS01745 or BAE61_RS16655 or WP_000130189.1 or BAE61_RS21155 or BAE61_RS13705

Histone phosphorylation
1. [Protein]-L-serine epimerase (LSERE)
   Protein serine ⇌ [Protein]-D-serine  (cytosol)
   Genes: WP_000201827.1 or BAE61_RS13815
2. ATP:protein-L-histidine N(pi)-phosphotransferase (PHPT)
   ATP + Protein histidine → ADP + H+ + Protein N-pros-phosphohistidine  (cytosol)
   Genes: WP_000095707.1 or BAE61_RS27160 or BAE61_RS05620

Limonene and pinene degradation
1. cis-2-Methyl-5-isopropylhexa-2,5-dienal dehydrogenase (MIPHDDH)
   cis-2-Methyl-5-isopropylhexa-2,5-dienal + H2O + NAD+ ⇌ cis-2-Methyl-5-isopropylhexa-2,5-dienoic acid + 2 H+ + NADH  (cytosol)
   Genes: WP_001289162.1 or WP_000799956.1 or BAE61_RS07175
2. trans-2-Methyl-5-isopropylhexa-2,5-dienal dehydrogenase (TMIPHDH)
   H2O + NAD+ + trans-2-Methyl-5-isopropylhexa-2,5-dienal ⇌ 2 H+ + NADH + trans-2-Methyl-5-isopropylhexa-2,5-dienoic acid  (cytosol)
   Genes: BAE61_RS07175 or WP_000799956.1 or WP_001289162.1

Naphthalene degradation
1. Spore photoproduct lyase (EC 4.1.99.-) (NP2MSUCCS)
   2-Methylnaphthalene + Fumarate → Naphthyl-2-methyl-succinic acid  (cytosol)
   Genes: WP_001076997.1
2. Acetyl-CoA:acetoacetyl-CoA transferase, alpha subunit (EC 2.8.3.8) (SNCOAT), EC 2.8.3.-
   Naphthyl-2-methyl-succinic acid + Succinyl-CoA ⇌ Naphthyl-2-methyl-succinyl-CoA + Succinate  (cytosol)
   Genes: BAE61_RS12320 and BAE61_RS12320

D-Arginine and D-ornithine metabolism
1. Ornithine racemase (ORNR)
   Ornithine ⇌ D-ornithinium(1+)  (cytosol)
   Genes: BAE61_RS13120 or BAE61_RS27385

Cyanoamino acid metabolism
1. (Z)-phenylacetaldehyde-oxime hydro-lyase (PACALDOHL)
   (Z)-Phenylacetaldehyde oxime ⇌ Benzyl cyanide + H2O  (cytosol)
   Genes: WP_000197840.1 or BAE61_RS14285 or BAE61_RS01070

CoA catabolism
1. (R)-Pantetheine Amidohydrolase (PNTEH), EC 3.5.1.92
   H2O + pantetheine → cysteaminium + (R)-Pantothenate  (cytosol)
   Genes: WP_000368485.1 or BAE61_RS23285
2. ATP:Pantothenate 4-Phosphotransferase (r0679), EC 2.7.1.33
   N-[(R)-pantothenoyl]-L-cysteinate + ATP ⇌ N-((R)-4-Phosphopantothenoyl)-L-cysteine + ADP + H+  (cytosol)
   Genes: BAE61_RS13850

Lipoate metabolism
1. RE1944 (RE1944C), EC 2.3.1.65
   ATP + Lipoate ⇌ lipoyl-AMP(1-) + Diphosphate  (cytosol)
   Genes: BAE61_RS16525 or BAE61_RS16520

Carbon fixation in photosynthetic organisms
1. Sedoheptulose 1,7-bisphosphate 1-phosphohydrolase (S17BPH)
   H2O + Sedoheptulose 1,7-bisphosphate → phosphate + Sedoheptulose 7-phosphate  (cytosol)
   Genes: BAE61_RS25815

Isoquinoline alkaloid biosynthesis
1. S-Adenosyl-L-methionine:unsaturated-phospholipid methyltransferase (SALMMT)
   S-Adenosyl-L-methionine + Phospholipid olefinic fatty acid ⇌ S-Adenosyl-L-homocysteine + H+ + Phospholipid methylene fatty acid  (cytosol)
   Genes: BAE61_RS13065